Biosynthesis of cofactors - Candidatus Liberibacter asiaticus psy62
KEGG pathway las01240
Organism: Candidatus Liberibacter asiaticus psy62 (Prokaryotes > Bacteria > Alphaproteobacteria > Liberibacter)
The steps and any description are KEGG's general ones. This genome's genes are matched to them by orthology.
Class: Pathway map

Pyrimidine ribonucleotide biosynthesis, UMP => UDP/UTP,CDP/CTP (module M00052, complete in this genome)
1. UMP <=> UDP. ATP + UMP <=> ADP + UDP (R00158, EC 2.7.4.22). Catalysed by uridylate kinase: pyrH (CLIBASIA_03340).
2. UDP <=> UTP. ATP + UDP <=> ADP + UTP (R00156, EC 2.7.4.6). Catalysed by nucleoside-diphosphate kinase: ndk (CLIBASIA_01375).
3. UTP => CTP. ATP + UTP + Ammonia <=> ADP + Orthophosphate + CTP (R00571, EC 6.3.4.2). Catalysed by CTP synthase: pyrG (CLIBASIA_00400). Alternatively: ATP + UTP + L-Glutamine + H2O <=> ADP + Orthophosphate + CTP + L-Glutamate (R00573, EC 6.3.4.2). Catalysed by CTP synthase: pyrG.
4. CTP <=> CDP. ATP + CDP <=> ADP + CTP (R00570, EC 2.7.4.6). Catalysed by nucleoside-diphosphate kinase: ndk.

Coenzyme A biosynthesis, pantothenate => CoA (module M00120, complete in this genome)
1. Pantothenate => D-4'-Phosphopantothenate. ATP + Pantothenate <=> ADP + D-4'-Phosphopantothenate (R03018, EC 2.7.1.33). Catalysed by type I pantothenate kinase: CLIBASIA_03600.
2. D-4'-Phosphopantothenate => (R)-4'-Phosphopantothenoyl-L-cysteine. CTP + D-4'-Phosphopantothenate + L-Cysteine <=> CMP + Diphosphate + (R)-4'-Phosphopantothenoyl-L-cysteine (R04231, EC 6.3.2.5). Catalysed by phosphopantothenoylcysteine decarboxylase / phosphopantothenate---cysteine ligase: dfp (CLIBASIA_02545).
3. (R)-4'-Phosphopantothenoyl-L-cysteine => Pantetheine 4'-phosphate. (R)-4'-Phosphopantothenoyl-L-cysteine <=> Pantetheine 4'-phosphate + CO2 (R03269, EC 4.1.1.36). Catalysed by phosphopantothenoylcysteine decarboxylase / phosphopantothenate---cysteine ligase: dfp.
4. Pantetheine 4'-phosphate => Dephospho-CoA. ATP + Pantetheine 4'-phosphate <=> Diphosphate + Dephospho-CoA (R03035, EC 2.7.7.3). Catalysed by pantetheine-phosphate adenylyltransferase: coaD (CLIBASIA_00320).
5. Dephospho-CoA => CoA. ATP + Dephospho-CoA <=> ADP + CoA (R00130, EC 2.7.1.24). Catalysed by dephospho-CoA kinase: coaE (CLIBASIA_03550).

Biotin biosynthesis, pimeloyl-ACP/CoA => biotin (module M00123, complete in this genome)
1. Pimeloyl-[acyl-carrier protein] => 8-Amino-7-oxononanoate. Pimeloyl-[acyl-carrier protein] + L-Alanine <=> 8-Amino-7-oxononanoate + Acyl-carrier protein + CO2 (R10124, EC 2.3.1.47). Catalysed by 8-amino-7-oxononanoate synthase: CLIBASIA_01865.
2. New starting compound: Pimeloyl-CoA => 8-Amino-7-oxononanoate. Pimeloyl-CoA + L-Alanine <=> 8-Amino-7-oxononanoate + CoA + CO2 (R03210, EC 2.3.1.47). Catalysed by 8-amino-7-oxononanoate synthase: CLIBASIA_01865.
3. 8-Amino-7-oxononanoate => 7,8-Diaminononanoate. S-Adenosyl-L-methionine + 8-Amino-7-oxononanoate <=> S-Adenosyl-4-methylthio-2-oxobutanoate + 7,8-Diaminononanoate (R03231, EC 2.6.1.62). Catalysed by adenosylmethionine---8-amino-7-oxononanoate aminotransferase: CLIBASIA_01875.
4. 7,8-Diaminononanoate => Dethiobiotin. ATP + 7,8-Diaminononanoate + CO2 <=> ADP + Orthophosphate + Dethiobiotin (R03182, EC 6.3.3.3). Catalysed by dethiobiotin synthetase: bioD (CLIBASIA_01870).
5. Dethiobiotin => Biotin. Dethiobiotin + Sulfur donor + 2 S-Adenosyl-L-methionine + 2 e- + 2 H+ <=> Biotin + 2 L-Methionine + 2 5'-Deoxyadenosine (R01078, EC 2.8.1.6). Catalysed by biotin synthase: CLIBASIA_01860.

Adenine ribonucleotide biosynthesis, IMP => ADP,ATP (module M00049, complete in this genome)
1. IMP => N6-(1,2-Dicarboxyethyl)-AMP. GTP + IMP + L-Aspartate <=> GDP + Orthophosphate + N6-(1,2-Dicarboxyethyl)-AMP (R01135, EC 6.3.4.4). Catalysed by adenylosuccinate synthase: CLIBASIA_02500.
2. N6-(1,2-Dicarboxyethyl)-AMP => AMP. N6-(1,2-Dicarboxyethyl)-AMP <=> Fumarate + AMP (R01083, EC 4.3.2.2). Catalysed by adenylosuccinate lyase: purB (CLIBASIA_04375).
3. AMP => ADP. ATP + AMP <=> 2 ADP (R00127, EC 2.7.4.3). Catalysed by adenylate kinase: adk (CLIBASIA_00625).
4. ADP => ATP. ATP + NDP <=> ADP + Nucleoside triphosphate (R00331, EC 2.7.4.6). Catalysed by nucleoside-diphosphate kinase: ndk.

Lipoic acid biosynthesis, plants and bacteria, octanoyl-ACP => dihydrolipoyl-E2/H (module M00881, complete in this genome)
1. Octanoyl-[acp] => [Lipoyl-carrier protein E2]-N6-octanoyl-L-lysine. Octanoyl-[acp] + Lipoyl-carrier protein E2 <=> [Lipoyl-carrier protein E2]-N6-octanoyl-L-lysine + Acyl-carrier protein (R12427, EC 2.3.1.181). Catalysed by lipoyl(octanoyl) transferase: lipB (CLIBASIA_00300).
2. [Lipoyl-carrier protein E2]-N6-octanoyl-L-lysine => Enzyme N6-(dihydrolipoyl)lysine. [Lipoyl-carrier protein E2]-N6-octanoyl-L-lysine + [Fe-S] cluster scaffold protein carrying a [4Fe-4S]2+ cluster + 2 S-Adenosyl-L-methionine + 2 Reduced [2Fe-2S] ferredoxin + 8 H+ <=> Enzyme N6-(dihydrolipoyl)lysine + [Fe-S] cluster scaffold protein + 2 Hydrogen sulfide + 4 Fe2+ + 2 L-Methionine + 2 5'-Deoxyadenosine + 2 Oxidized [2Fe-2S] ferredoxin (R12423, EC 2.8.1.8). Catalysed by lipoyl synthase: CLIBASIA_02815.
3. From the substrate of step 1: Octanoyl-[acp] => [Glycine cleavage system H]-N6-octanoyl-L-lysine. Octanoyl-[acp] + Glycine cleavage system H <=> [Glycine cleavage system H]-N6-octanoyl-L-lysine + Acyl-carrier protein (R12428, EC 2.3.1.181). Catalysed by lipoyl(octanoyl) transferase: lipB.
4. [Glycine cleavage system H]-N6-octanoyl-L-lysine => Dihydrolipoylprotein. [Glycine cleavage system H]-N6-octanoyl-L-lysine + [Fe-S] cluster scaffold protein carrying a [4Fe-4S]2+ cluster + 2 S-Adenosyl-L-methionine + 2 Reduced [2Fe-2S] ferredoxin + 8 H+ <=> Dihydrolipoylprotein + [Fe-S] cluster scaffold protein + 2 Hydrogen sulfide + 4 Fe2+ + 2 L-Methionine + 2 5'-Deoxyadenosine + 2 Oxidized [2Fe-2S] ferredoxin (R12424, EC 2.8.1.8). Catalysed by lipoyl synthase: CLIBASIA_02815.

Glutathione biosynthesis, glutamate => glutathione (module M00118, complete in this genome)
1. L-Glutamate => gamma-L-Glutamyl-L-cysteine. ATP + L-Glutamate + L-Cysteine <=> ADP + Orthophosphate + gamma-L-Glutamyl-L-cysteine (R00894, EC 6.3.2.2). Catalysed by glutamate---cysteine ligase: gshA (CLIBASIA_05340).
2. gamma-L-Glutamyl-L-cysteine => Glutathione. ATP + gamma-L-Glutamyl-L-cysteine + Glycine <=> ADP + Orthophosphate + Glutathione (R00497, EC 6.3.2.3). Catalysed by glutathione synthase: gshB (CLIBASIA_02915).

Riboflavin biosynthesis, plants and bacteria, GTP => riboflavin/FMN/FAD (module M00125, partly present)
1. GTP => 2,5-Diamino-6-(5-phospho-D-ribosylamino)pyrimidin-4(3H)-one. GTP + 4 H2O <=> Formate + 2,5-Diamino-6-(5-phospho-D-ribosylamino)pyrimidin-4(3H)-one + 2 Orthophosphate (R00425, EC 3.5.4.25). Catalysed by 3,4-dihydroxy 2-butanone 4-phosphate synthase / GTP cyclohydrolase II: CLIBASIA_01220.
2. 2,5-Diamino-6-(5-phospho-D-ribosylamino)pyrimidin-4(3H)-one => 5-Amino-6-(5'-phosphoribosylamino)uracil. 2,5-Diamino-6-(5-phospho-D-ribosylamino)pyrimidin-4(3H)-one + H2O <=> 5-Amino-6-(5'-phosphoribosylamino)uracil + Ammonia (R03459, EC 3.5.4.26). Catalysed by diaminohydroxyphosphoribosylaminopyrimidine deaminase / 5-amino-6-(5-phosphoribosylamino)uracil reductase: CLIBASIA_01165.
3. 5-Amino-6-(5'-phosphoribosylamino)uracil => 5-Amino-6-(5'-phospho-D-ribitylamino)uracil. 5-Amino-6-(5'-phospho-D-ribitylamino)uracil + NADP+ <=> 5-Amino-6-(5'-phosphoribosylamino)uracil + NADPH + H+ (R03458, EC 1.1.1.193). Catalysed by diaminohydroxyphosphoribosylaminopyrimidine deaminase / 5-amino-6-(5-phosphoribosylamino)uracil reductase: CLIBASIA_01165.
4. 5-Amino-6-(5'-phospho-D-ribitylamino)uracil => 5-Amino-6-(1-D-ribitylamino)uracil. Reaction R07280. No gene is listed for this step.
5. New starting compound: D-Ribulose 5-phosphate => L-3,4-Dihydroxybutan-2-one 4-phosphate. D-Ribulose 5-phosphate <=> L-3,4-Dihydroxybutan-2-one 4-phosphate + Formate (R07281, EC 4.1.99.12). Catalysed by 3,4-dihydroxy 2-butanone 4-phosphate synthase: CLIBASIA_01220.
6. 5-Amino-6-(1-D-ribitylamino)uracil + L-3,4-Dihydroxybutan-2-one 4-phosphate => 6,7-Dimethyl-8-(D-ribityl)lumazine. 5-Amino-6-(1-D-ribitylamino)uracil + L-3,4-Dihydroxybutan-2-one 4-phosphate <=> 6,7-Dimethyl-8-(D-ribityl)lumazine + 2 H2O + Orthophosphate (R04457, EC 2.5.1.78). Catalysed by 6,7-dimethyl-8-ribityllumazine synthase: ribH (CLIBASIA_01155).
7. 6,7-Dimethyl-8-(D-ribityl)lumazine => Riboflavin. 2 6,7-Dimethyl-8-(D-ribityl)lumazine <=> Riboflavin + 5-Amino-6-(1-D-ribitylamino)uracil (R00066, EC 2.5.1.9). Catalysed by riboflavin synthase: ribE (CLIBASIA_01160).
8. Riboflavin => FMN. ATP + Riboflavin <=> ADP + FMN (R00549, EC 2.7.1.26). Catalysed by riboflavin kinase / FMN adenylyltransferase: CLIBASIA_03705.
9. FMN => FAD. ATP + FMN <=> Diphosphate + FAD (R00161, EC 2.7.7.2). Catalysed by riboflavin kinase / FMN adenylyltransferase: CLIBASIA_03705.

Heme biosynthesis, plants and bacteria, glutamate => heme (module M00121, partly present)
1. L-Glutamate => L-Glutamyl-tRNA(Glu). tRNA(Glu) + L-Glutamate + ATP <=> L-Glutamyl-tRNA(Glu) + Diphosphate + AMP (R05578, EC 6.1.1.17). Catalysed by glutamyl-tRNA synthetase: gltX (CLIBASIA_05095).
2. L-Glutamyl-tRNA(Glu) => (S)-4-Amino-5-oxopentanoate. Reaction R04109. No gene is listed for this step.
3. (S)-4-Amino-5-oxopentanoate => 5-Aminolevulinate. Reaction R02272. No gene is listed for this step.
4. 5-Aminolevulinate => Porphobilinogen. 2 5-Aminolevulinate <=> Porphobilinogen + 2 H2O (R00036, EC 4.2.1.24). Catalysed by porphobilinogen synthase: CLIBASIA_01185.
5. Porphobilinogen => Hydroxymethylbilane. 4 Porphobilinogen + H2O <=> Hydroxymethylbilane + 4 Ammonia (R00084, EC 2.5.1.61). Catalysed by hydroxymethylbilane synthase: hemC (CLIBASIA_04695).
6. Hydroxymethylbilane => Uroporphyrinogen III. Hydroxymethylbilane <=> Uroporphyrinogen III + H2O (R03165, EC 4.2.1.75). Catalysed by uroporphyrinogen-III synthase: hemD (CLIBASIA_04685).
7. Uroporphyrinogen III => Coproporphyrinogen III. Uroporphyrinogen III <=> Coproporphyrinogen III + 4 CO2 (R03197, EC 4.1.1.37). Catalysed by uroporphyrinogen decarboxylase: hemE (CLIBASIA_03515).
8. Coproporphyrinogen III => Protoporphyrinogen IX. Coproporphyrinogen III + Oxygen <=> Protoporphyrinogen IX + 2 CO2 + 2 H2O (R03220, EC 1.3.3.3). Catalysed by coproporphyrinogen III oxidase: CLIBASIA_04875.
9. Protoporphyrinogen IX => Protoporphyrin. Protoporphyrinogen IX + 3 Acceptor <=> Protoporphyrin + 3 Reduced acceptor (R12605, EC 1.3.99.-). Catalysed by protoporphyrinogen IX oxidase: CLIBASIA_03510.
10. Protoporphyrin => Heme. Protoporphyrin + Fe2+ <=> Heme + 2 H+ (R00310, EC 4.98.1.1). Catalysed by protoporphyrin/coproporphyrin ferrochelatase: hemH (CLIBASIA_00425).

Pimeloyl-ACP biosynthesis, BioC-BioH pathway, malonyl-ACP => pimeloyl-ACP (module M00572, partly present)
1. Malonyl-[acyl-carrier protein] => Malonyl-[acp] methyl ester. Reaction R09543. No gene is listed for this step.
2. Malonyl-[acp] methyl ester => 3-Ketoglutaryl-[acp] methyl ester. Malonyl-[acp] methyl ester + Malonyl-[acyl-carrier protein] <=> 3-Ketoglutaryl-[acp] methyl ester + CO2 + Acyl-carrier protein (R10115, EC 2.3.1.179, 2.3.1.41). Catalysed by 3-oxoacyl-[acyl-carrier-protein] synthase I: fabB (CLIBASIA_01730); 3-oxoacyl-[acyl-carrier-protein] synthase II: CLIBASIA_02100.
3. 3-Ketoglutaryl-[acp] methyl ester => 3-Hydroxyglutaryl-[acp] methyl ester. 3-Ketoglutaryl-[acp] methyl ester + NADPH + H+ <=> 3-Hydroxyglutaryl-[acp] methyl ester + NADP+ (R10116, EC 1.1.1.100). Catalysed by 3-oxoacyl-[acyl-carrier protein] reductase: CLIBASIA_02110.
4. 3-Hydroxyglutaryl-[acp] methyl ester => Enoylglutaryl-[acp] methyl ester. 3-Hydroxyglutaryl-[acp] methyl ester <=> Enoylglutaryl-[acp] methyl ester + H2O (R10117, EC 4.2.1.59). Catalysed by 3-hydroxyacyl-[acyl-carrier-protein] dehydratase: fabZ (CLIBASIA_03305).
5. Enoylglutaryl-[acp] methyl ester => Glutaryl-[acp] methyl ester. Enoylglutaryl-[acp] methyl ester + NADPH + H+ <=> Glutaryl-[acp] methyl ester + NADP+ (R10118, EC 1.3.1.10). Catalysed by enoyl-[acyl-carrier protein] reductase I: fabI (CLIBASIA_01735), CLIBASIA_05365.
6. Glutaryl-[acp] methyl ester => 3-Ketopimeloyl-[acp] methyl ester. Glutaryl-[acp] methyl ester + Malonyl-[acyl-carrier protein] <=> 3-Ketopimeloyl-[acp] methyl ester + CO2 + Acyl-carrier protein (R10119, EC 2.3.1.179, 2.3.1.41). Catalysed by 3-oxoacyl-[acyl-carrier-protein] synthase I: fabB; 3-oxoacyl-[acyl-carrier-protein] synthase II: CLIBASIA_02100.
7. 3-Ketopimeloyl-[acp] methyl ester => 3-Hydroxypimeloyl-[acp] methyl ester. 3-Ketopimeloyl-[acp] methyl ester + NADPH + H+ <=> 3-Hydroxypimeloyl-[acp] methyl ester + NADP+ (R10120, EC 1.1.1.100). Catalysed by 3-oxoacyl-[acyl-carrier protein] reductase: CLIBASIA_02110.
8. 3-Hydroxypimeloyl-[acp] methyl ester => Enoylpimeloyl-[acp] methyl ester. 3-Hydroxypimeloyl-[acp] methyl ester <=> Enoylpimeloyl-[acp] methyl ester + H2O (R10121, EC 4.2.1.59). Catalysed by 3-hydroxyacyl-[acyl-carrier-protein] dehydratase: fabZ.
9. Enoylpimeloyl-[acp] methyl ester => Pimeloyl-[acyl-carrier protein] methyl ester. Enoylpimeloyl-[acp] methyl ester + NADPH + H+ <=> Pimeloyl-[acyl-carrier protein] methyl ester + NADP+ (R10122, EC 1.3.1.10). Catalysed by enoyl-[acyl-carrier protein] reductase I: fabI, CLIBASIA_05365.
10. Pimeloyl-[acyl-carrier protein] methyl ester => Pimeloyl-[acyl-carrier protein]. Reaction R09725. No gene is listed for this step.

De novo pyrimidine biosynthesis, glutamine (+ PRPP) => UMP (module M00051, partly present)
1. L-Glutamine => Carbamoyl phosphate. 2 ATP + L-Glutamine + HCO3- + H2O <=> 2 ADP + Orthophosphate + L-Glutamate + Carbamoyl phosphate (R00575, EC 6.3.5.5). Catalysed by carbamoyl-phosphate synthase large subunit: carB (CLIBASIA_01620); carbamoyl-phosphate synthase small subunit: carA (CLIBASIA_01525).
2. Carbamoyl phosphate => N-Carbamoyl-L-aspartate. Carbamoyl phosphate + L-Aspartate <=> Orthophosphate + N-Carbamoyl-L-aspartate (R01397, EC 2.1.3.2). Catalysed by aspartate carbamoyltransferase catalytic subunit: pyrB (CLIBASIA_00925).
3. N-Carbamoyl-L-aspartate => (S)-Dihydroorotate. (S)-Dihydroorotate + H2O <=> N-Carbamoyl-L-aspartate (R01993, EC 3.5.2.3). Catalysed by dihydroorotase: CLIBASIA_00930, pyrC (CLIBASIA_04570).
4. (S)-Dihydroorotate => Orotate. (S)-Dihydroorotate + Quinone <=> Orotate + Hydroquinone (R01868, EC 1.3.5.2). Catalysed by dihydroorotate dehydrogenase: pyrD (CLIBASIA_01595).
5. Orotate + 5-Phospho-alpha-D-ribose 1-diphosphate => Orotidine 5'-phosphate. Orotidine 5'-phosphate + Diphosphate <=> Orotate + 5-Phospho-alpha-D-ribose 1-diphosphate (R01870, EC 2.4.2.10). Catalysed by orotate phosphoribosyltransferase: pyrE (CLIBASIA_04565).
6. Orotidine 5'-phosphate => UMP. Orotidine 5'-phosphate <=> UMP + CO2 (R00965, EC 4.1.1.23). Catalysed by orotidine-5'-phosphate decarboxylase: pyrE (CLIBASIA_01690).

Ubiquinone biosynthesis, prokaryotes, chorismate (+ polyprenyl-PP) => ubiquinol (module M00117, partly present)
1. Chorismate <=> 4-Hydroxybenzoate. Reaction R01302. No gene is listed for this step.
2. 4-Hydroxybenzoate + all-trans-Polyprenyl diphosphate => 4-Hydroxy-3-polyprenylbenzoate. all-trans-Polyprenyl diphosphate + 4-Hydroxybenzoate <=> 4-Hydroxy-3-polyprenylbenzoate + Diphosphate (R05000, EC 2.5.1.39). Catalysed by 4-hydroxybenzoate polyprenyltransferase: ubiA (CLIBASIA_00450).
3. 4-Hydroxy-3-polyprenylbenzoate => 2-Polyprenylphenol. Reaction R04985. No gene is listed for this step.
4. 2-Polyprenylphenol => 2-Polyprenyl-6-hydroxyphenol. Reaction R08768. No gene is listed for this step.
5. 2-Polyprenyl-6-hydroxyphenol => 2-Polyprenyl-6-methoxyphenol. 2-Polyprenyl-6-hydroxyphenol + S-Adenosyl-L-methionine <=> 2-Polyprenyl-6-methoxyphenol + S-Adenosyl-L-homocysteine (R08769, EC 2.1.1.222). Catalysed by 2-polyprenyl-6-hydroxyphenyl methylase / 3-demethylubiquinone-9 3-methyltransferase: ubiG (CLIBASIA_03845).
6. 2-Polyprenyl-6-methoxyphenol => 2-Methoxy-6-all-trans-polyprenyl-1,4-benzoquinol. 2-Polyprenyl-6-methoxyphenol + Oxygen <=> 2-Methoxy-6-all-trans-polyprenyl-1,4-benzoquinol + H2O (R12658, EC 1.14.13.-). Catalysed by 2-octaprenyl-6-methoxyphenol hydroxylase: CLIBASIA_03685.
7. 2-Methoxy-6-all-trans-polyprenyl-1,4-benzoquinol => 5-Methoxy-2-methyl-3-(all-trans-polyprenyl)benzene-1,4-diol. S-Adenosyl-L-methionine + 2-Methoxy-6-all-trans-polyprenyl-1,4-benzoquinol <=> S-Adenosyl-L-homocysteine + 5-Methoxy-2-methyl-3-(all-trans-polyprenyl)benzene-1,4-diol (R09737, EC 2.1.1.201). Catalysed by demethylmenaquinone methyltransferase / 2-methoxy-6-polyprenyl-1,4-benzoquinol methylase: ubiE (CLIBASIA_02555).
8. 5-Methoxy-2-methyl-3-(all-trans-polyprenyl)benzene-1,4-diol => 3-Demethylubiquinol. Reaction R12067. No gene is listed for this step.
9. 3-Demethylubiquinol => Ubiquinol. S-Adenosyl-L-methionine + 3-Demethylubiquinol <=> S-Adenosyl-L-homocysteine + Ubiquinol (R12657, EC 2.1.1.64). Catalysed by 2-polyprenyl-6-hydroxyphenyl methylase / 3-demethylubiquinone-9 3-methyltransferase: ubiG.

Pyridoxal phosphate biosynthesis, erythrose-4P => pyridoxal-P (module M00124, partly present)
1. D-Erythrose 4-phosphate <=> 4-Phospho-D-erythronate. Reaction R01825. No gene is listed for this step.
2. 4-Phospho-D-erythronate <=> 2-Oxo-3-hydroxy-4-phosphobutanoate. Reaction R04210. No gene is listed for this step.
3. 2-Oxo-3-hydroxy-4-phosphobutanoate <=> O-Phospho-4-hydroxy-L-threonine. O-Phospho-4-hydroxy-L-threonine + 2-Oxoglutarate <=> 2-Oxo-3-hydroxy-4-phosphobutanoate + L-Glutamate (R05085, EC 2.6.1.52). Catalysed by phosphoserine aminotransferase: CLIBASIA_00180.
4. O-Phospho-4-hydroxy-L-threonine => 2-Amino-3-oxo-4-phosphonooxybutyrate. O-Phospho-4-hydroxy-L-threonine + NAD+ <=> 2-Amino-3-oxo-4-phosphonooxybutyrate + NADH + H+ (R05681, EC 1.1.1.262). Catalysed by 4-hydroxythreonine-4-phosphate dehydrogenase: pdxA (CLIBASIA_01410).
5. 2-Amino-3-oxo-4-phosphonooxybutyrate => 3-Amino-2-oxopropyl phosphate. 2-Amino-3-oxo-4-phosphonooxybutyrate <=> 3-Amino-2-oxopropyl phosphate + CO2 (R07406, EC 1.1.1.262). Catalysed by 4-hydroxythreonine-4-phosphate dehydrogenase: pdxA.
6. 3-Amino-2-oxopropyl phosphate => Pyridoxine phosphate. 3-Amino-2-oxopropyl phosphate + 1-Deoxy-D-xylulose 5-phosphate <=> Pyridoxine phosphate + Orthophosphate + 2 H2O (R05838, EC 2.6.99.2). Catalysed by pyridoxine 5-phosphate synthase: pdxJ (CLIBASIA_01615).
7. Pyridoxine phosphate => Pyridoxal phosphate. Pyridoxine phosphate + Oxygen <=> Hydrogen peroxide + Pyridoxal phosphate (R00278, EC 1.4.3.5). Catalysed by pyridoxamine 5'-phosphate oxidase: pdxH (CLIBASIA_05360).

C1-unit interconversion, prokaryotes (module M00140, partly present)
1. Tetrahydrofolate => 5,10-Methylenetetrahydrofolate. 5,10-Methylenetetrahydrofolate + Glycine + H2O <=> Tetrahydrofolate + L-Serine (R00945, EC 2.1.2.1). Catalysed by glycine hydroxymethyltransferase: glyA (CLIBASIA_01170).
2. 5,10-Methylenetetrahydrofolate <=> 5,10-Methenyltetrahydrofolate. 5,10-Methylenetetrahydrofolate + NADP+ <=> 5,10-Methenyltetrahydrofolate + NADPH (R01220, EC 1.5.1.5). Catalysed by methylenetetrahydrofolate dehydrogenase (NADP+) / methenyltetrahydrofolate cyclohydrolase: folD (CLIBASIA_01965).
3. 5,10-Methenyltetrahydrofolate <=> 10-Formyltetrahydrofolate. 5,10-Methenyltetrahydrofolate + H2O <=> 10-Formyltetrahydrofolate + H+ (R01655, EC 3.5.4.9). Catalysed by methylenetetrahydrofolate dehydrogenase (NADP+) / methenyltetrahydrofolate cyclohydrolase: folD.
4. 10-Formyltetrahydrofolate => Tetrahydrofolate. Reaction R00943. No gene is listed for this step.

Further reactions
* Demethylmenaquinol => Menaquinol. Demethylmenaquinol + S-Adenosyl-L-methionine <=> Menaquinol + S-Adenosyl-L-homocysteine (R09736, EC 2.1.1.163). Catalysed by demethylmenaquinone methyltransferase / 2-methoxy-6-polyprenyl-1,4-benzoquinol methylase: ubiE.
* Coproporphyrin III => Fe-coproporphyrin III. Fe-coproporphyrin III + 2 H+ <=> Coproporphyrin III + Fe2+ (R11329, EC 4.99.1.9). Catalysed by protoporphyrin/coproporphyrin ferrochelatase: hemH.
* Nicotinate D-ribonucleotide => Deamino-NAD+. ATP + Nicotinate D-ribonucleotide <=> Diphosphate + Deamino-NAD+ (R03005, EC 2.7.7.18). Catalysed by nicotinate-nucleotide adenylyltransferase: nadD (CLIBASIA_02680).
* Deamino-NAD+ => NAD+. ATP + Deamino-NAD+ + Ammonia <=> AMP + Diphosphate + NAD+ (R00189, EC 6.3.1.5). Catalysed by NAD+ synthase: nadE (CLIBASIA_04500).
* Glycine => 5-Aminolevulinate. Succinyl-CoA + Glycine <=> 5-Aminolevulinate + CoA + CO2 (R00830, EC 2.3.1.37). Catalysed by 5-aminolevulinate synthase: hemA (CLIBASIA_02455).
* Dihydropteroate => Dihydrofolate. ATP + Dihydropteroate + L-Glutamate <=> ADP + Orthophosphate + Dihydrofolate (R02237, EC 6.3.2.12, 6.3.2.17). Catalysed by dihydrofolate synthase / folylpolyglutamate synthase: folC (CLIBASIA_03560).
* Dihydrofolate <=> Tetrahydrofolate. Tetrahydrofolate + NAD+ <=> Dihydrofolate + NADH + H+ (R00936, EC 1.5.1.3). Catalysed by dihydrofolate reductase: CLIBASIA_04280.
* Dihydrofolate <=> Tetrahydrofolate. Tetrahydrofolate + NADP+ <=> Dihydrofolate + NADPH + H+ (R00939, EC 1.5.1.3). Catalysed by dihydrofolate reductase: CLIBASIA_04280.
* D-Glucose 1-phosphate => UDP-glucose. UTP + D-Glucose 1-phosphate <=> Diphosphate + UDP-glucose (R00289, EC 2.7.7.9). Catalysed by UTP--glucose-1-phosphate uridylyltransferase: CLIBASIA_01250.
* Thiamine => Thiamin diphosphate. ATP + Thiamine <=> AMP + Thiamin diphosphate (R00619, EC 2.7.6.2). Catalysed by thiamine pyrophosphokinase: CLIBASIA_05120.
* 8-Amino-7-(carboxyamino)nonanoate => Dethiobiotin. 8-Amino-7-(carboxyamino)nonanoate + ATP <=> Dethiobiotin + ADP + Orthophosphate (R12934, EC 6.3.3.3). Catalysed by dethiobiotin synthetase: bioD.
* Heme => Heme O. Heme + H2O + trans,trans-Farnesyl diphosphate <=> Heme O + Diphosphate (R07411, EC 2.5.1.141). Catalysed by heme o synthase: CLIBASIA_01225.
* GTP => 7,8-Dihydroneopterin 3'-triphosphate. GTP + H2O <=> 7,8-Dihydroneopterin 3'-triphosphate + Formate (R00424, EC 3.5.4.16). Catalysed by GTP cyclohydrolase IA: folE (CLIBASIA_03905).
* 7,8-Dihydroneopterin 3'-triphosphate => 6-Pyruvoyltetrahydropterin. 7,8-Dihydroneopterin 3'-triphosphate <=> 6-Pyruvoyltetrahydropterin + Triphosphate (R04286, EC 4.2.3.12). Catalysed by 6-pyruvoyltetrahydropterin/6-carboxytetrahydropterin synthase: CLIBASIA_04670.
* NAD+ => NADP+. ATP + NAD+ <=> ADP + NADP+ (R00104, EC 2.7.1.23). Catalysed by NAD+ kinase: ppnK (CLIBASIA_03205).
* Dihydrofolate <=> Folate. Dihydrofolate + NAD+ <=> Folate + NADH + H+ (R02235, EC 1.5.1.3). Catalysed by dihydrofolate reductase: CLIBASIA_04280.
* Folate => Tetrahydrofolate. Tetrahydrofolate + 2 NAD+ <=> Folate + 2 NADH + 2 H+ (R00937, EC 1.5.1.3). Catalysed by dihydrofolate reductase: CLIBASIA_04280.
* Tetrahydrofolate <=> THF-L-glutamate. ATP + Tetrahydrofolate + L-Glutamate <=> ADP + Orthophosphate + THF-L-glutamate (R00942, EC 6.3.2.17). Catalysed by dihydrofolate synthase / folylpolyglutamate synthase: folC.
* Folate => Tetrahydrofolate. Tetrahydrofolate + 2 NADP+ <=> Folate + 2 NADPH + 2 H+ (R00940, EC 1.5.1.3). Catalysed by dihydrofolate reductase: CLIBASIA_04280.
* Dihydrofolate <=> Folate. Dihydrofolate + NADP+ <=> Folate + NADPH + H+ (R02236, EC 1.5.1.3). Catalysed by dihydrofolate reductase: CLIBASIA_04280.
* Enzyme N6-(dihydrolipoyl)lysine <=> Enzyme N6-(lipoyl)lysine. Enzyme N6-(dihydrolipoyl)lysine + NAD+ <=> Enzyme N6-(lipoyl)lysine + NADH + H+ (R07618, EC 1.8.1.4). Catalysed by dihydrolipoyl dehydrogenase: lpdA (CLIBASIA_02810), lpdA (CLIBASIA_04775).
* L-Methionine => S-Adenosyl-L-methionine. Orthophosphate + Diphosphate + S-Adenosyl-L-methionine <=> ATP + L-Methionine + H2O (R00177, EC 2.5.1.6). Catalysed by S-adenosylmethionine synthetase: metK (CLIBASIA_01540).
* Nicotinate => Nicotinate D-ribonucleotide. Nicotinate D-ribonucleotide + Diphosphate + ADP + Orthophosphate <=> Nicotinate + 5-Phospho-alpha-D-ribose 1-diphosphate + ATP + H2O + H+ (R01724, EC 6.3.4.21). Catalysed by nicotinate phosphoribosyltransferase: CLIBASIA_01700.
* L-Cysteine => [Enzyme]-S-sulfanylcysteine. [Enzyme]-cysteine + L-Cysteine <=> [Enzyme]-S-sulfanylcysteine + L-Alanine (R07460, EC 2.8.1.7). Catalysed by cysteine desulfurase: CLIBASIA_04965.
* 7,8-Dihydrobiopterin => Tetrahydrobiopterin. Tetrahydrobiopterin + NADP+ <=> 7,8-Dihydrobiopterin + NADPH + H+ (R11765, EC 1.5.1.3). Catalysed by dihydrofolate reductase: CLIBASIA_04280.
* THF-polyglutamate <=> THF-polyglutamate. ATP + THF-polyglutamate(n) + L-Glutamate <=> ADP + Orthophosphate + THF-polyglutamate(n+1) (R04241, EC 6.3.2.17). Catalysed by dihydrofolate synthase / folylpolyglutamate synthase: folC.

Modules complete in this genome
* Adenine ribonucleotide biosynthesis, IMP => ADP,ATP (M00049)
* Pyrimidine ribonucleotide biosynthesis, UMP => UDP/UTP,CDP/CTP (M00052)
* Glutathione biosynthesis, glutamate => glutathione (M00118)
* Coenzyme A biosynthesis, pantothenate => CoA (M00120)
* Biotin biosynthesis, pimeloyl-ACP/CoA => biotin (M00123)
* Lipoic acid biosynthesis, plants and bacteria, octanoyl-ACP => dihydrolipoyl-E2/H (M00881)
